One subsystem of The Consensus Genome-Scale Metabolic Model of Yeast (hongzhonglu/digital_cell_course), a genome-scale metabolic model of Saccharomyces cerevisiae S288C: 27 reactions and 29 genes.

reaction | equation | compartment | EC | gene rule | PMID
alanyl-tRNA synthetase | ATP + L-alanine + tRNA(Ala) -> Ala-tRNA(Ala) + AMP + diphosphate | cytoplasm | 6.1.1.7 | ALA1 [YOR335C] | 7761427
Asparaginyl-tRNA synthetase | ATP + L-asparagine + tRNA(Asn) -> AMP + Asn-tRNA(Asn) + diphosphate | cytoplasm | 6.1.1.22 | DED81 [YHR019C] | 9605503
Aspartyl-tRNA synthetase | ATP + L-aspartate + tRNA(Asp) -> AMP + Asp-tRNA(Asp) + diphosphate | cytoplasm | 6.1.1.12 | DPS1 [YLL018C] | 3902099
Aspartyl-tRNA synthetase | ATP + L-aspartate + tRNA(Asp) -> AMP + Asp-tRNA(Asp) + diphosphate | mitochondrion | 6.1.1.12 | MSD1 [YPL104W] | 2668951
cysteinyl-tRNA synthetase | ATP + L-cysteine + tRNA(Cys) -> AMP + Cys-tRNA(Cys) + diphosphate | cytoplasm | 6.1.1.16 | CRS1 [YNL247W] | 9523015
glutaminyl-tRNA synthetase | ATP + L-glutamine + tRNA(Gln) -> AMP + diphosphate + Gln-tRNA(Gln) | cytoplasm | 6.1.1.18 | GLN4 [YOR168W] | 2991203
glutamyl-tRNA synthetase | ATP + L-glutamate + tRNA(Glu) -> AMP + diphosphate + Glu-tRNA(Glu) | cytoplasm | 6.1.1.17 | GUS1 [YGL245W] | -
glycyl-tRNA synthetase | ATP + L-glycine + tRNA(Gly) -> AMP + diphosphate + Gly-tRNA(Gly) | cytoplasm | 6.1.1.14 | GRS1 [YBR121C] or GRS2 [YPR081C] | 10874035
histidyl-tRNA synthetase | ATP + L-histidine + tRNA(His) -> AMP + diphosphate + His-tRNA(His) | cytoplasm | 6.1.1.21 | HTS1 [YPR033C] | 1459448
histidyl-tRNA synthetase | ATP + L-histidine + tRNA(His) -> AMP + diphosphate + His-tRNA(His) | mitochondrion | 6.1.1.21 | HTS1 [YPR033C] | 1459448
isoleucyl-tRNA synthetase | ATP + L-isoleucine + tRNA(Ile) -> AMP + diphosphate + Ile-tRNA(Ile) | cytoplasm | 6.1.1.5 | ILS1 [YBL076C] | 7619074
leucyl-tRNA synthetase | ATP + L-leucine + tRNA(Leu) -> AMP + diphosphate + Leu-tRNA(Leu) | cytoplasm | 6.1.1.4 | CDC60 [YPL160W] | 9742237
leucyl-tRNA synthetase | ATP + L-leucine + tRNA(Leu) -> AMP + diphosphate + Leu-tRNA(Leu) | mitochondrion | 6.1.1.4 | NAM2 [YLR382C] | 1990003
lysyl-tRNA synthetase | ATP + L-lysine + tRNA(Lys) -> AMP + diphosphate + Lys-tRNA(Lys) | cytoplasm | 6.1.1.6 | KRS1 [YDR037W] | 2903861
lysyl-tRNA synthetase | ATP + L-lysine + tRNA(Lys) -> AMP + diphosphate + Lys-tRNA(Lys) | mitochondrion | 6.1.1.6 | MSK1 [YNL073W] | 2016746
methionyl-tRNA synthetase | ATP + L-methionine + tRNA(Met) -> AMP + diphosphate + Met-tRNA(Met) | cytoplasm | 6.1.1.10 | MES1 [YGR264C] | 6304034
phenylalanyl-tRNA synthetase | ATP + L-phenylalanine + tRNA(Phe) -> AMP + diphosphate + Phe-tRNA(Phe) | cytoplasm | 6.1.1.20 | FRS2 [YFL022C] and FRS1 [YLR060W] | 3049607
prolyl-tRNA synthetase | ATP + L-proline + tRNA(Pro) -> AMP + diphosphate + Pro-tRNA(Pro) | cytoplasm | 6.1.1.15 | YHR020W | -
seryl-tRNA synthetase | ATP + L-serine + tRNA(Ser) -> AMP + diphosphate + Ser-tRNA(Ser) | cytoplasm | 6.1.1.11 | SES1 [YDR023W] or DIA4 [YHR011W] | 3031581
threonyl-tRNA synthetase | ATP + L-threonine + tRNA(Thr) -> AMP + diphosphate + Thr-tRNA(Thr) | cytoplasm | 6.1.1.3 | THS1 [YIL078W] | 2995918
tryptophanyl-tRNA synthetase | ATP + L-tryptophan + tRNA(Trp) -> AMP + diphosphate + Trp-tRNA(Trp) | cytoplasm | 6.1.1.2 | WRS1 [YOL097C] | 9046085
tyrosyl-tRNA synthetase | ATP + L-tyrosine + tRNA(Tyr) -> AMP + diphosphate + Tyr-tRNA(Tyr) | cytoplasm | 6.1.1.1 | TYS1 [YGR185C] | 8509419
tyrosyl-tRNA synthetase | ATP + L-tyrosine + tRNA(Tyr) -> AMP + diphosphate + Tyr-tRNA(Tyr) | mitochondrion | 6.1.1.1 | MSY1 [YPL097W] | 3315228
valyl-tRNA synthetase | ATP + L-valine + tRNA(Val) -> AMP + diphosphate + Val-tRNA(Val) | cytoplasm | 6.1.1.9 | VAS1 [YGR094W] | 3294828
L-proline:tRNA(Pro) ligase (AMP-forming) | ATP + L-proline + tRNA(Pro) -> AMP + diphosphate + Pro-tRNA(Pro) | mitochondrion | 6.1.1.15 | AIM10 [YER087W] | -
arginyl-tRNA synthetase | ATP + L-arginine + tRNA(Arg) -> AMP + Arg-tRNA(Arg) + diphosphate | cytoplasm | 6.1.1.19 | YDR341C | -
L-arginyl-tRNA(Arg):protein arginyltransferase | Arg-tRNA(Arg) + generic protein <-> H+ + tRNA(Arg) + L-Arginyl-protein | cytoplasm | 2.3.2.8 | ATE1 [YGL017W] | -

Subsystem: tRNA metabolism